821.0 (lanl/friendlyNets): One carbon pool by folate
Organism: Phocaeicola vulgatus
10 reactions and 9 genes.
The model file names no subsystems; reactions are grouped by the subsystem or pathway that their identifiers have in BiGG, VMH, KEGG or MetaCyc, so a group may be only a fragment of its pathway.

reaction | equation | compartment | EC | gene rule | PMID
5-methyltetrahydrofolate:NADP+ oxidoreductase | NADP + 5-Methyltetrahydrofolate ⇌ NADPH + 5-10-Methylenetetrahydrofolate + H+ | cytosol | 1.5.1.20 | QQY38302.1 or QQY37137.1 | -
5,10-methylenetetrahydrofolate:NADP+ oxidoreductase | NADP + 5-10-Methylenetetrahydrofolate ⇌ 5-10-Methenyltetrahydrofolate + NADPH | cytosol | 1.5.1.5 | QQY37964.1 | -
5,10-Methenyltetrahydrofolate 5-hydrolase(decyclizing) | H2O + 5-10-Methenyltetrahydrofolate ⇌ H+ + 10-Formyltetrahydrofolate | cytosol | 3.5.4.9 | QQY37964.1 | -
5-Formiminotetrahydrofolate ammonia-lyase (cyclizing) | NH3 + 5-10-Methenyltetrahydrofolate → 5-Formiminotetrahydrofolate + 2 H+ | cytosol | 4.3.1.4 | QQY39631.1 | -
rxn03005 | N-Formyl-GAR + 2 H+ + Tetrahydrofolate ⇌ GAR + H2O + 5-10-Methenyltetrahydrofolate | cytosol | 2.1.2.2 | QQY38868.1 | -
S-Aminomethyldihydrolipoylprotein:(6S)-tetrahydrofolate aminomethyltransferase (ammonia-forming) | H2O + 5-10-Methenyltetrahydrofolate ⇌ H+ + 5-Formyltetrahydrofolate | cytosol | 2.1.2.10 | QQY36920.1 | -
5-Formyltetrahydrofolate cyclo-ligase (ADP-forming) | 5-Formyltetrahydrofolate + ATP → ADP + Phosphate + 5-10-Methenyltetrahydrofolate | cytosol | 6.3.3.2 | QQY40477.1 | -
Formate:tetrahydrofolate ligase (ADP-forming) | ATP + Formate + Tetrahydrofolate → ADP + Phosphate + 10-Formyltetrahydrofolate | cytosol | 6.3.4.3 | QQY37211.1 | -
5,6,7,8-Tetrahydrofolate:NADP+ oxidoreductase | NADP + Tetrahydrofolate ⇌ NADPH + H+ + Dihydrofolate | cytosol | 1.5.1.3 | QQY38192.1 | -
Dihydrofolate:NADP+ oxidoreductase | Dihydrofolate + NADP ⇌ Folate + NADPH + H+ | cytosol | 1.5.1.3 | QQY38192.1 | -

Genes: QQY38302.1, QQY37137.1, QQY37964.1, QQY39631.1, QQY40477.1, QQY37211.1, QQY38868.1, QQY36920.1, QQY38192.1